Pyruvate metabolism in Bacillus amyloliquefaciens
Subsystem of Bacillus_amyloliquefaciens_strain_ONU_553_SEED_model (emmamglass/reconstructor), a genome-scale metabolic model of Bacillus amyloliquefaciens. It holds 6 reactions and 8 genes.
The model file names no subsystems; reactions are grouped by the subsystem or pathway that their identifiers have in BiGG, VMH, KEGG or MetaCyc, so a group may be only a fragment of its pathway.

1. oxaloacetate carboxy lyase pyruvate forming, EC 1.1.1.38, 1.1.1.40, 4.1.1.112
   Oxaloacetate + H+ -> CO2 + Pyruvate  (cytosol_0)
   Genes: fig|1390.556.peg.2260

2. ATP:pyruvate,water phosphotransferase, EC 2.7.9.2
   H2O + ATP + Pyruvate -> Phosphate + AMP + Phosphoenolpyruvate + 3 H+  (cytosol_0)
   Genes: fig|1390.556.peg.1829 or fig|1390.556.peg.881

3. (S)-Lactate:ferricytochrome-c 2-oxidoreductase, EC 1.1.2.3
   2 Cytochrome c3+ + L-Lactate <-> Pyruvate + 2 H+ + 2 Cytochrome c2+  (cytosol_0)
   Genes: fig|1390.556.peg.285

4. S malate NAD plus oxidoreductase decarboxylating, EC 1.1.1.38, 1.1.1.39
   NAD + L-Malate -> NADH + CO2 + Pyruvate  (cytosol_0)
   Genes: fig|1390.556.peg.2827 or fig|1390.556.peg.3556

5. (S)-Malate:NADP+ oxidoreductase(oxaloacetate-decarboxylating), EC 1.1.1.40
   NADP + L-Malate -> NADPH + CO2 + Pyruvate  (cytosol_0)
   Genes: fig|1390.556.peg.2751

6. S lactate acetaldehyde lyase formate forming, EC 4.1.2.36
   L-Lactate <-> Formate + Acetaldehyde  (cytosol_0)
   Genes: fig|1390.556.peg.3792

Genes: fig|1390.556.peg.1829, fig|1390.556.peg.881, fig|1390.556.peg.2260, fig|1390.556.peg.285, fig|1390.556.peg.2827, fig|1390.556.peg.3556, fig|1390.556.peg.2751, fig|1390.556.peg.3792